Transport, Inner Membrane in Acinetobacter johnsonii XBB1
Subsystem of KBase model GCF_001484935.1, a genome-scale metabolic model of Acinetobacter johnsonii XBB1. It holds 32 reactions and 27 genes.
The model file names no subsystems; reactions are grouped by the subsystem or pathway that their identifiers have in BiGG, VMH, KEGG or MetaCyc, so a group may be only a fragment of its pathway.

1. Cob(1)alamin transport via ABC system (rxn10147_c0), EC 3.6.3.33
   H2O [cytosol] + ATP [cytosol] + Cbl [extracellular space] => ADP [cytosol] + Phosphate [cytosol] + H+ [cytosol] + Cbl [cytosol]
   Genes: RZ95_RS14105

2. D-glucosamine transport via PEP:Pyr PTS (rxn05569_c0)
   Phosphoenolpyruvate [cytosol] + GLUM [extracellular space] <=> Pyruvate [cytosol] + D-Glucosamine phosphate [cytosol]
   Genes: RZ95_RS16430

3. D-fructose transport via PEP:Pyr PTS (rxn05560_c0)
   Phosphoenolpyruvate [cytosol] + D-Fructose [extracellular space] <=> Pyruvate [cytosol] + D-fructose-1-phosphate [cytosol]
   Genes: RZ95_RS16430 and RZ95_RS16420

4. mannitol transport via PEP:Pyr PTS (rxn05617_c0)
   Phosphoenolpyruvate [cytosol] + D-Mannitol [extracellular space] <=> Pyruvate [cytosol] + D-mannitol-1-phosphate [cytosol]
   Genes: RZ95_RS16430

5. maltose transport via PEP:Pyr PTS (rxn05607_c0)
   Phosphoenolpyruvate [cytosol] + Maltose [extracellular space] <=> Pyruvate [cytosol] + maltose-6-phosphate [cytosol]
   Genes: RZ95_RS16430

6. sucrose transport via PEP:Pyr PTS (rxn05655_c0)
   Phosphoenolpyruvate [cytosol] + Sucrose [extracellular space] <=> Pyruvate [cytosol] + 6-Phosphosucrose [cytosol]
   Genes: RZ95_RS16430

7. Galactitol transport via PEP:Pyr PTS (rxn05567_c0)
   Phosphoenolpyruvate [cytosol] + Dulcose [extracellular space] <=> Pyruvate [cytosol] + Galactitol 1-phosphate [cytosol]
   Genes: RZ95_RS16430

8. N-Acetyl-D-glucosamine transport via PEP:Pyr PTS (rxn05485_c0)
   Phosphoenolpyruvate [cytosol] + N-Acetyl-D-glucosamine [extracellular space] <=> Pyruvate [cytosol] + N-Acetyl-D-glucosamine 6-phosphate [cytosol]
   Genes: RZ95_RS16430

9. arbutin transport via PEP:Pyr PTS (rxn05501_c0)
   Phosphoenolpyruvate [cytosol] + Ursin [extracellular space] <=> Pyruvate [cytosol] + Arbutin-6P [cytosol]
   Genes: RZ95_RS16430

10. D-sorbitol transport via PEP:Pyr PTS (rxn10184_c0)
   Phosphoenolpyruvate [cytosol] + Sorbitol [extracellular space] <=> Pyruvate [cytosol] + Sorbitol 6-phosphate [cytosol]
   Genes: RZ95_RS16430

11. D-mannose transport via PEP:Pyr PTS (rxn05610_c0)
   Phosphoenolpyruvate [cytosol] + D-Mannose [extracellular space] <=> Pyruvate [cytosol] + D-mannose-6-phosphate [cytosol]
   Genes: RZ95_RS16430

12. D-glucose transport via PEP:Pyr PTS (rxn05226_c0)
   D-Glucose [extracellular space] + Phosphoenolpyruvate [cytosol] <=> Pyruvate [cytosol] + D-glucose-6-phosphate [cytosol]
   Genes: RZ95_RS16430

13. trehalose transport via PEP:Pyr PTS (rxn02005_c0)
   Phosphoenolpyruvate [cytosol] + TRHL [extracellular space] <=> Pyruvate [cytosol] + Trehalose 6-phosphate [cytosol]
   Genes: RZ95_RS16430

14. Na+/glutamate symport (rxn05298_c0)
   L-Glutamate [extracellular space] + Na+ [extracellular space] <=> L-Glutamate [cytosol] + Na+ [cytosol]
   Genes: RZ95_RS01075 and RZ95_RS06250 and RZ95_RS01935 and RZ95_RS12000

15. nonpolar-amino-acid-transporting ATPase (rxn05219_c0), EC 3.6.3.22
   H2O [cytosol] + ATP [cytosol] + L-Methionine [extracellular space] => ADP [cytosol] + Phosphate [cytosol] + L-Methionine [cytosol] + H+ [cytosol]
   Genes: RZ95_RS05930 and RZ95_RS09750 and RZ95_RS05920 and RZ95_RS09735

16. succinate transport via proton symport (2 H) (rxn10154_c0)
   Succinate [extracellular space] + 2 H+ [extracellular space] <=> Succinate [cytosol] + 2 H+ [cytosol]
   Genes: RZ95_RS05215

17. ATP phosphohydrolase (polar-amino-acid-importing) (rxn05164_c0), EC 3.6.3.21
   H2O [cytosol] + ATP [cytosol] + L-Histidine [extracellular space] => ADP [cytosol] + Phosphate [cytosol] + H+ [cytosol] + L-Histidine [cytosol]
   Genes: RZ95_RS00355 or RZ95_RS00350 or RZ95_RS00340 or RZ95_RS00345

18. ethanesulfonate transport via ABC system (rxn05552_c0)
   H2O [cytosol] + ATP [cytosol] + ethanesulfonate [extracellular space] => ADP [cytosol] + Phosphate [cytosol] + H+ [cytosol] + ethanesulfonate [cytosol]
   Genes: RZ95_RS16730 and RZ95_RS16750 and RZ95_RS16735 and RZ95_RS06125 and RZ95_RS16745

19. ATP phosphohydrolase (taurine-importing) (rxn05172_c0), EC 3.6.3.36, 3.A.1.17.-
   H2O [cytosol] + ATP [cytosol] + Taurine [extracellular space] => ADP [cytosol] + Phosphate [cytosol] + H+ [cytosol] + Taurine [cytosol]
   Genes: (RZ95_RS16730 and RZ95_RS16750 and RZ95_RS16735 and RZ95_RS06125 and RZ95_RS16745) or RZ95_RS06130

20. D-methionine transport via ABC system (rxn05183_c0), EC 7.4.2.j
   H2O [cytosol] + ATP [cytosol] + D-Methionine [extracellular space] => ADP [cytosol] + Phosphate [cytosol] + H+ [cytosol] + D-Methionine [cytosol]
   Genes: RZ95_RS05930 and RZ95_RS09735 and RZ95_RS05920 and RZ95_RS09750

21. Fumarate transport via proton symport (2 H) (rxn10152_c0)
   2 H+ [extracellular space] + Fumarate [extracellular space] <=> 2 H+ [cytosol] + Fumarate [cytosol]
   Genes: RZ95_RS05215

22. ATP phosphohydrolase (polar-amino-acid-importing) (rxn05152_c0), EC 3.6.3.21
   H2O [cytosol] + ATP [cytosol] + L-Aspartate [extracellular space] => ADP [cytosol] + Phosphate [cytosol] + L-Aspartate [cytosol] + H+ [cytosol]
   Genes: RZ95_RS12360 and RZ95_RS12345 and RZ95_RS12355 and RZ95_RS12350

23. Aspartate transport via proton symport (2 H) (rxn10151_c0)
   L-Aspartate [extracellular space] + 2 H+ [extracellular space] <=> L-Aspartate [cytosol] + 2 H+ [cytosol]
   Genes: RZ95_RS05215

24. acetoacetate transport via proton symport (rxn05484_c0)
   H+ [extracellular space] + Acetoacetate [extracellular space] <=> H+ [cytosol] + Acetoacetate [cytosol]
   Genes: RZ95_RS05450

25. Butyrate transport via proton symport, reversible (rxn05683_c0)
   H+ [extracellular space] + Butyrate [extracellular space] <=> H+ [cytosol] + Butyrate [cytosol]
   Genes: RZ95_RS05450

26. ATP phosphohydrolase (polar-amino-acid-importing) (rxn05146_c0), EC 3.6.3.21
   H2O [cytosol] + ATP [cytosol] + L-Glutamate [extracellular space] => ADP [cytosol] + Phosphate [cytosol] + L-Glutamate [cytosol] + H+ [cytosol]
   Genes: RZ95_RS12360 and RZ95_RS12345 and RZ95_RS12355 and RZ95_RS12350

27. Isethionate transport via ABC system (rxn05594_c0)
   H2O [cytosol] + ATP [cytosol] + Isethionate [extracellular space] => ADP [cytosol] + Phosphate [cytosol] + H+ [cytosol] + Isethionate [cytosol]
   Genes: RZ95_RS16730 and RZ95_RS16750 and RZ95_RS16735 and RZ95_RS06125 and RZ95_RS16745

28. butanesulfonate transport via ABC system (rxn05512_c0)
   H2O [cytosol] + ATP [cytosol] + butanesulfonate [extracellular space] => ADP [cytosol] + Phosphate [cytosol] + H+ [cytosol] + butanesulfonate [cytosol]
   Genes: RZ95_RS16730 and RZ95_RS16750 and RZ95_RS16735 and RZ95_RS06125 and RZ95_RS16745

29. Malate transport via proton symport (2 H) (rxn10153_c0)
   2 H+ [extracellular space] + L-Malate [extracellular space] <=> 2 H+ [cytosol] + L-Malate [cytosol]
   Genes: RZ95_RS05215

30. sulfoacetate transport via ABC system (rxn05656_c0)
   H2O [cytosol] + ATP [cytosol] + Sulfoacetate [extracellular space] => ADP [cytosol] + Phosphate [cytosol] + H+ [cytosol] + Sulfoacetate [cytosol]
   Genes: RZ95_RS16730 and RZ95_RS16750 and RZ95_RS16735 and RZ95_RS06125 and RZ95_RS16745

31. methanesulfonate transport via ABC system (rxn05621_c0)
   H2O [cytosol] + ATP [cytosol] + methanesulfonate [extracellular space] => ADP [cytosol] + Phosphate [cytosol] + H+ [cytosol] + methanesulfonate [cytosol]
   Genes: RZ95_RS16730 and RZ95_RS16750 and RZ95_RS16735 and RZ95_RS06125 and RZ95_RS16745

32. manganese transport in via proton symport (rxn05618_c0), EC 2.A.55.-.-
   Mn2+ [extracellular space] + H+ [extracellular space] => Mn2+ [cytosol] + H+ [cytosol]